Nitrogen cycle - Crateriforma spongiae
KEGG pathway cspn01310
Organism: Crateriforma spongiae (Prokaryotes > Bacteria > Planctomycetota > Crateriforma)
Projected from a reference pathway through KEGG orthologs, so not all of it need apply to this organism.
Only part of this genome's gene assignments is listed here.
Class: Pathway map

This map is essentially the same as map00910 Nitrogen metabolism, but an emphasis here is how chemical compounds are transformed as a biogeochemical cycle and how different microorganisms are involved in specific transformation processes represented by KEGG module M numbers. They include: nitrogen fixation of converting atmospheric nitrogen to ammonia by diazotrophs, such as Rhizobium and Klebsiella, nitrification or oxidation of ammonia to nitrite and nitrate by denitrifying bacteria, such as Nitrosospira, denitrification or reduction of nitrate ultimately to molecular nitrogen by denitrifying bacteria, such as Pseudomonas, dissimilatory nitrate reduction from nitrate to ammonia by many bacteria including Enterobacteria, and annamox or anaerobic ammonium oxidation for conversion of nitrite and ammonium ion directly to molecular nitrogen by certain Planctomycetota. In the nitrogen cycle, eukaryotes are involved only in the energy-consuming assimilatory nitrate reduction. More details of organism groups responsible for each transformation step can be viewed from Taxonomy mapping.

Reactions:
* Nitrogen => Ammonia. 16 ATP + Nitrogen + 8 Reduced ferredoxin + 8 H+ + 16 H2O <=> 16 Orthophosphate + 16 ADP + 8 Oxidized ferredoxin + 2 Ammonia + Hydrogen (R05185, EC 1.18.6.1). Catalysed by nitrogenase molybdenum-iron protein alpha chain: nifD (ACLV6H_23040); nitrogenase iron protein NifH: nifH (ACLV6H_23035).
* Nitrite => Ammonia. Ammonia + 2 H2O + 6 Ferricytochrome c <=> Nitrite + 6 Ferrocytochrome c + 6 H+ (R05712, EC 1.7.2.2). Catalysed by cytochrome c nitrite reductase small subunit: nrfH (ACLV6H_13790).
